One subsystem of AGORA2 Veillonella sp oral taxon 158 str F0412, a genome-scale metabolic model of Veillonella sp oral taxon 158 str F0412, version 2.01: 4 reactions and 5 genes.

- H2O + L-Histidinol phosphate => L-Histidinol + phosphate in the cytosol. histidinol-phosphatase (EC 3.1.3.15), encoded by Veillonella_sp_oral_taxon_158_str_F0412__.RAST.CDS.890.
- 2-Oxoglutarate + L-Histidinol phosphate <=> L-glutamate + 3-(Imidazol-4-yl)-2-oxopropyl phosphate in the cytosol. Histidinol-phosphate aminotransferase (EC 2.6.1.9), encoded by Veillonella_sp_oral_taxon_158_str_F0412__.RAST.CDS.887 and Veillonella_sp_oral_taxon_158_str_F0412__.RAST.CDS.887.
- L-glutamine + 5-[(5-phospho-1-deoxyribulos-1-ylamino)methylideneamino]-1-(5-phosphoribosyl)imidazole-4-carboxamide => 5-Amino-1-(5-Phospho-D-ribosyl)imidazole-4-carboxamide + D-erythro-1-(Imidazol-4-yl)glycerol 3-phosphate + L-glutamate + H+ in the cytosol. Imidazole-glycerol-3-phosphate synthase (EC 2.4.2.-), encoded by Veillonella_sp_oral_taxon_158_str_F0412__.RAST.CDS.886 and Veillonella_sp_oral_taxon_158_str_F0412__.RAST.CDS.885.
- H2O + Indole-3-acetamide => indole-3-acetate + Ammonium in the cytosol. iad[c] amidohydrolase (EC 3.5.1.4), encoded by Veillonella_sp_oral_taxon_158_str_F0412__.RAST.CDS.634.

Genes: Veillonella_sp_oral_taxon_158_str_F0412__.RAST.CDS.890, Veillonella_sp_oral_taxon_158_str_F0412__.RAST.CDS.887, Veillonella_sp_oral_taxon_158_str_F0412__.RAST.CDS.886, Veillonella_sp_oral_taxon_158_str_F0412__.RAST.CDS.885, Veillonella_sp_oral_taxon_158_str_F0412__.RAST.CDS.634

Subsystem: Histidine metabolism